Pseudomonas_stutzeri_A1501__SEED_model (zhaoxin1010/zhaoxin): Phenylalanine metabolism
Organism: Stutzerimonas stutzeri A1501
6 reactions and 15 genes.
The model file names no subsystems; reactions are grouped by the subsystem or pathway that their identifiers have in BiGG, VMH, KEGG or MetaCyc, so a group may be only a fragment of its pathway.

reaction | equation | compartment | EC | gene rule | PMID
(S)-3-hydroxyacyl-CoA:NAD+ oxidoreductase | NAD + (3S)-3-Hydroxyadipyl-CoA ⇌ H+ + NADH + 3-Oxoadipyl-CoA | cytosol_0 | 1.1.1.35 | (fig|1111.5.peg.1345 or fig|1111.5.peg.1796 or fig|1111.5.peg.511 or fig|1111.5.peg.89) and fig|1111.5.peg.2192 | -
acetaldehyde:NAD+ oxidoreductase (CoA-acetylating) | NAD + CoA + Acetaldehyde ⇌ H+ + NADH + Acetyl-CoA | cytosol_0 | 1.2.1.10 | fig|1111.5.peg.701 | -
L-Phenylalanine,tetrahydrobiopterin:oxygen oxidoreductase | L-Phenylalanine + Tetrahydrobiopterin + O2 → Dihydrobiopterin + H2O + L-Tyrosine | cytosol_0 | 1.14.16.1 | fig|1111.5.peg.1418 | -
2-phenylacetamide amidohydrolase | H+ + H2O + 2-Phenylacetamide ⇌ NH3 + PACT | cytosol_0 | 3.5.1.4 | fig|1111.5.peg.72 or fig|1111.5.peg.3115 or fig|1111.5.peg.3897 | -
L-Phenylalanine:2-oxoglutarate aminotransferase | L-Phenylalanine + 2-Oxoglutarate ⇌ Phenylpyruvate + L-Glutamate | cytosol_0 | 2.6.1.58 | fig|1111.5.peg.1149 or (fig|1111.5.peg.87 and fig|1111.5.peg.2712) | -
Phenylpyruvate:oxygen oxidoreductase (hydroxylating,decarboxylating) | Phenylpyruvate + O2 → 2-Hydroxyphenylacetate + CO2 | cytosol_0 | 1.13.11.27 | fig|1111.5.peg.746 or fig|1111.5.peg.2023 | -